modelSCE_Insulin (edkerk/pcSecYeastSpecies): Transport (part 45 of 50)
Organism: Saccharomyces cerevisiae S288C
9744 reactions and 290 genes.
The model file names no subsystems; reactions are grouped by the subsystem or pathway that their identifiers have in BiGG, VMH, KEGG or MetaCyc, so a group may be only a fragment of its pathway.

reaction | equation | compartment | EC | gene rule | PMID
YLR207W_ERADM_sec_Sbh1p_Sss1p_Ssh1p_Cdc48p_Ubx2p_Ufd1p_Npl4p_complex: YLR207W M9 ERADM sec Sbh1p Sss1p Ssh1p Cdc48p Ubx2p Ufd1p Npl4p complex | 8 Ubiquitin_for_Transfer [cytoplasm] + YLR207W_M9_misf_G5 [endoplasmic reticulum] -> 8 Ubiquitin [cytoplasm] + YLR207W_M9_misf_G6 [cytoplasm] | several | - | - | -
YLR207W_ERAD7A_sec_Dsk2p_Rad23p_Png1p_Uba1p_complex: YLR207W M9 ERAD sec Dsk2p Rad23p Png1p Uba1p complex | YLR207W_M9_misf_G6 [cytoplasm] -> 10 N-acetyl-alpha-D-glucosamine 1-phosphate [cytoplasm] + 35 D-mannose [endoplasmic reticulum] + YLR207W_misfolding [cytoplasm] | several | - | - | -
YLR207W_COPII_ERGL_sec_Sec13p_Sec31p_Sec16p_Sed4p_Sec5p_Sec17p_complex: YLR207W_M8_COPII_common_ERGLA_Sec12p_Sar1p_Sec23p_Sec24p_Erv29p COPII formation | YLR207W_M8_COP_coated [endoplasmic reticulum] -> YLR207W_M8_COP_coated [cytoplasm] | several | - | - | -
YLR207W_COPII_ERGL_sec_Ypt1p_Uso1p_bug1p_Bet3p_Bet5p_Trs20p_Trs23p_Trs31p_Trs33p_complex: YLR207W_M8_COPII_common_ERGLA_Ypt1p_Uso1p_bug1p_Bet3p_Bet5p_Trs20p_Trs23p_Trs31p_Trs33p COPII fusion | H2O [cytoplasm] + GTP [cytoplasm] + YLR207W_M8_COP_coated [cytoplasm] -> H+ [cytoplasm] + phosphate [cytoplasm] + GDP [cytoplasm] + YLR207W_M8 [Golgi] | several | - | - | -
YLR207W_GLER_COPI_formation_sec_Arf1p_Gea1p_Gea2p_Rer1p_Erd2p_Cop1p_Sec26p_Sec27p_Sec21p_Ret2p_Sec28p_Ret3p_complex: YLR207W M8 GNG G4 mature GLER COPI formation Arf1p Gea1p Gea2p Rer1p Erd2p Cop1p Sec26p Sec27p Sec21p Ret2p Sec28p Ret3p | 2 H2O [cytoplasm] + 2 GTP [cytoplasm] + YLR207W_M8_GNG_G4_mature [Golgi] -> 2 H+ [cytoplasm] + 2 phosphate [cytoplasm] + 2 GDP [cytoplasm] + YLR207W_M8_GNG_G4_mature_COPI_G1 [cytoplasm] | several | - | - | -
YLR207W_GLER_COPI_uncoating_and_fission_sec_Rer1p_Ret2p_Cop1p_Sec27p_Sec21p_Bet1p_complex: YLR207W M8 GNG G4 mature GLER COPI uncoating and fission Rer1p Ret2p Cop1p Sec27p Sec21p Bet1p | YLR207W_M8_GNG_G4_mature_COPI_G1 [cytoplasm] -> YLR207W_mature [endoplasmic reticulum] | several | - | - | -
YLR207W_GLER3_Final_demand: YLR207W_M8_GNG_G4_mature_GLER3_final demand | YLR207W_mature [endoplasmic reticulum] -> YLR207W_folding [endoplasmic reticulum membrane] | several | - | - | -
YLR378C_Post_translation_PSTA_sec_BIP_NEFS_complex | 12 H2O [cytoplasm] + 12 ATP [cytoplasm] + YLR378C_translocate_3 [cytoplasm] -> 12 H+ [cytoplasm] + 12 phosphate [cytoplasm] + 12 ADP [cytoplasm] + YLR378C [endoplasmic reticulum] | several | - | - | -
YLR378C_ERADM_sec_Sbh1p_Sss1p_Ssh1p_Cdc48p_Ubx2p_Ufd1p_Npl4p_complex | 8 Ubiquitin_for_Transfer [cytoplasm] + YLR378C_misf_G5 [endoplasmic reticulum] -> 8 Ubiquitin [cytoplasm] + YLR378C_misf_G6 [cytoplasm] | several | - | - | -
YLR378C_COPII_ERGL_sec_Sec13p_Sec31p_Sec16p_Sed4p_Sec5p_Sec17p_complex: YLR378C_COPII_common_ERGLA_Sec12p_Sar1p_Sec23p_Sec24p_Erv29p COPII formation | YLR378C_COP_coated [endoplasmic reticulum] -> YLR378C_COP_coated [cytoplasm] | several | - | - | -
YLR378C_COPII_ERGL_sec_Ypt1p_Uso1p_bug1p_Bet3p_Bet5p_Trs20p_Trs23p_Trs31p_Trs33p_complex: YLR378C_COPII_common_ERGLA_Ypt1p_Uso1p_bug1p_Bet3p_Bet5p_Trs20p_Trs23p_Trs31p_Trs33p COPII fusion | H2O [cytoplasm] + GTP [cytoplasm] + YLR378C_COP_coated [cytoplasm] -> H+ [cytoplasm] + phosphate [cytoplasm] + GDP [cytoplasm] + YLR378C [Golgi] | several | - | - | -
YLR378C_GLER_COPI_formation_sec_Arf1p_Gea1p_Gea2p_Rer1p_Erd2p_Cop1p_Sec26p_Sec27p_Sec21p_Ret2p_Sec28p_Ret3p_complex: YLR378C mature GLER COPI formation Arf1p Gea1p Gea2p Rer1p Erd2p Cop1p Sec26p Sec27p Sec21p Ret2p Sec28p Ret3p | 2 H2O [cytoplasm] + 2 GTP [cytoplasm] + YLR378C_mature [Golgi] -> 2 H+ [cytoplasm] + 2 phosphate [cytoplasm] + 2 GDP [cytoplasm] + YLR378C_mature_COPI_G1 [cytoplasm] | several | - | - | -
YLR378C_GLER_COPI_uncoating_and_fission_sec_Rer1p_Ret2p_Cop1p_Sec27p_Sec21p_Bet1p_complex: YLR378C mature GLER COPI uncoating and fission Rer1p Ret2p Cop1p Sec27p Sec21p Bet1p | YLR378C_mature_COPI_G1 [cytoplasm] -> YLR378C_mature [endoplasmic reticulum] | several | - | - | -
YLR378C_GLER3_Final_demand: YLR378C_mature_GLER3_final demand | YLR378C_mature [endoplasmic reticulum] -> YLR378C_folding [endoplasmic reticulum membrane] | several | - | - | -
YLR459W_co_translation_TC_sec_SPC_complex: YLR459W Signal peptidase | H2O [cytoplasm] + YLR459W_translocate_3 [cytoplasm] -> YLR459W [endoplasmic reticulum] + YLR459W_sp [endoplasmic reticulum] | several | - | - | -
YLR459W_export_sp_to_c: YLR459W_export sp to cytosol | YLR459W_sp [endoplasmic reticulum] -> YLR459W_sp [cytoplasm] | several | - | - | -
YLR459W_GPIRII_sec_Bst1p_complex: YLR459W_GPI_removes the acyl chain from the inositol_Bst1p | YLR459W_GPI_G1 [endoplasmic reticulum] -> palmitate [endoplasmic reticulum membrane] + YLR459W_GPI_G2 [endoplasmic reticulum] | several | - | - | -
YLR459W_ERADM_sec_Sbh1p_Sss1p_Ssh1p_Cdc48p_Ubx2p_Ufd1p_Npl4p_complex: YLR459W GPI G6 ERADM sec Sbh1p Sss1p Ssh1p Cdc48p Ubx2p Ufd1p Npl4p complex | 8 Ubiquitin_for_Transfer [cytoplasm] + YLR459W_GPI_G6_misf_G5 [endoplasmic reticulum] -> 8 Ubiquitin [cytoplasm] + YLR459W_GPI_G6_misf_G6 [cytoplasm] | several | - | - | -
YLR459W_COPII_ERGL_sec_Sec13p_Sec31p_Sec16p_Sed4p_Sec5p_Sec17p_complex: YLR459W_GPI_G6_COPII_GPI_ERGLB_Sec13p_Sec31p_Sec16p_Sed4p_Sec5p_Sec17p COPII formation | YLR459W_GPI_G6_GPI_G1_COP [endoplasmic reticulum] -> YLR459W_GPI_G6_GPI_G2_COP [cytoplasm] | several | - | - | -
YLR459W_COPII_ERGL_sec_Ypt1p_Uso1p_bug1p_Bet3p_Bet5p_Trs20p_Trs23p_Trs31p_Trs33p_complex: YLR459W_GPI_G6_COPII_GPI_ERGLB_Ypt1p_Uso1p_bug1p_Bet3p_Bet5p_Trs20p_Trs23p_Trs31p_Trs33p COPII fusion | H2O [cytoplasm] + GTP [cytoplasm] + YLR459W_GPI_G6_GPI_G2_COP [cytoplasm] -> H+ [cytoplasm] + phosphate [cytoplasm] + GDP [cytoplasm] + YLR459W_GPI_G6 [Golgi] | several | - | - | -
YLR459W_GLER_COPI_formation_sec_Arf1p_Gea1p_Gea2p_Rer1p_Erd2p_Cop1p_Sec26p_Sec27p_Sec21p_Ret2p_Sec28p_Ret3p_complex: YLR459W GPI G6 mature GLER COPI formation Arf1p Gea1p Gea2p Rer1p Erd2p Cop1p Sec26p Sec27p Sec21p Ret2p Sec28p Ret3p | 2 H2O [cytoplasm] + 2 GTP [cytoplasm] + YLR459W_GPI_G6_mature [Golgi] -> 2 H+ [cytoplasm] + 2 phosphate [cytoplasm] + 2 GDP [cytoplasm] + YLR459W_GPI_G6_mature_COPI_G1 [cytoplasm] | several | - | - | -
YLR459W_GLER_COPI_uncoating_and_fission_sec_Rer1p_Ret2p_Cop1p_Sec27p_Sec21p_Bet1p_complex: YLR459W GPI G6 mature GLER COPI uncoating and fission Rer1p Ret2p Cop1p Sec27p Sec21p Bet1p | YLR459W_GPI_G6_mature_COPI_G1 [cytoplasm] -> YLR459W_mature [endoplasmic reticulum] | several | - | - | -
YLR459W_GLER3_Final_demand: YLR459W_GPI_G6_mature_GLER3_final demand | YLR459W_mature [endoplasmic reticulum] -> YLR459W_folding [endoplasmic reticulum membrane] | several | - | - | -
YML012W_co_translation_TC_sec_SPC_complex: YML012W Signal peptidase | H2O [cytoplasm] + YML012W_translocate_3 [cytoplasm] -> YML012W [endoplasmic reticulum] + YML012W_sp [endoplasmic reticulum] | several | - | - | -
YML012W_export_sp_to_c: YML012W_export sp to cytosol | YML012W_sp [endoplasmic reticulum] -> YML012W_sp [cytoplasm] | several | - | - | -
YML012W_ERADM_sec_Sbh1p_Sss1p_Ssh1p_Cdc48p_Ubx2p_Ufd1p_Npl4p_complex | 8 Ubiquitin_for_Transfer [cytoplasm] + YML012W_misf_G5 [endoplasmic reticulum] -> 8 Ubiquitin [cytoplasm] + YML012W_misf_G6 [cytoplasm] | several | - | - | -
YML012W_COPII_ERGL_sec_Sec13p_Sec31p_Sec16p_Sed4p_Sec5p_Sec17p_complex: YML012W_COPII_common_ERGLA_Sec12p_Sar1p_Sec23p_Sec24p_Erv29p COPII formation | YML012W_COP_coated [endoplasmic reticulum] -> YML012W_COP_coated [cytoplasm] | several | - | - | -
YML012W_COPII_ERGL_sec_Ypt1p_Uso1p_bug1p_Bet3p_Bet5p_Trs20p_Trs23p_Trs31p_Trs33p_complex: YML012W_COPII_common_ERGLA_Ypt1p_Uso1p_bug1p_Bet3p_Bet5p_Trs20p_Trs23p_Trs31p_Trs33p COPII fusion | H2O [cytoplasm] + GTP [cytoplasm] + YML012W_COP_coated [cytoplasm] -> H+ [cytoplasm] + phosphate [cytoplasm] + GDP [cytoplasm] + YML012W [Golgi] | several | - | - | -
YML012W_GLER_COPI_formation_sec_Arf1p_Gea1p_Gea2p_Rer1p_Erd2p_Cop1p_Sec26p_Sec27p_Sec21p_Ret2p_Sec28p_Ret3p_complex: YML012W mature GLER COPI formation Arf1p Gea1p Gea2p Rer1p Erd2p Cop1p Sec26p Sec27p Sec21p Ret2p Sec28p Ret3p | 2 H2O [cytoplasm] + 2 GTP [cytoplasm] + YML012W_mature [Golgi] -> 2 H+ [cytoplasm] + 2 phosphate [cytoplasm] + 2 GDP [cytoplasm] + YML012W_mature_COPI_G1 [cytoplasm] | several | - | - | -
YML012W_GLER_COPI_uncoating_and_fission_sec_Rer1p_Ret2p_Cop1p_Sec27p_Sec21p_Bet1p_complex: YML012W mature GLER COPI uncoating and fission Rer1p Ret2p Cop1p Sec27p Sec21p Bet1p | YML012W_mature_COPI_G1 [cytoplasm] -> YML012W_mature [endoplasmic reticulum] | several | - | - | -
YML012W_GLER3_Final_demand: YML012W_mature_GLER3_final demand | YML012W_mature [endoplasmic reticulum] -> YML012W_folding [endoplasmic reticulum membrane] | several | - | - | -
YML013W_Post_translation_PSTA_sec_BIP_NEFS_complex | 15 H2O [cytoplasm] + 15 ATP [cytoplasm] + YML013W_translocate_3 [cytoplasm] -> 15 H+ [cytoplasm] + 15 phosphate [cytoplasm] + 15 ADP [cytoplasm] + YML013W [endoplasmic reticulum] | several | - | - | -
YML013W_ERADM_sec_Sbh1p_Sss1p_Ssh1p_Cdc48p_Ubx2p_Ufd1p_Npl4p_complex | 8 Ubiquitin_for_Transfer [cytoplasm] + YML013W_misf_G5 [endoplasmic reticulum] -> 8 Ubiquitin [cytoplasm] + YML013W_misf_G6 [cytoplasm] | several | - | - | -
YML013W_COPII_ERGL_sec_Sec13p_Sec31p_Sec16p_Sed4p_Sec5p_Sec17p_complex: YML013W_COPII_common_ERGLA_Sec12p_Sar1p_Sec23p_Sec24p_Erv29p COPII formation | YML013W_COP_coated [endoplasmic reticulum] -> YML013W_COP_coated [cytoplasm] | several | - | - | -
YML013W_COPII_ERGL_sec_Ypt1p_Uso1p_bug1p_Bet3p_Bet5p_Trs20p_Trs23p_Trs31p_Trs33p_complex: YML013W_COPII_common_ERGLA_Ypt1p_Uso1p_bug1p_Bet3p_Bet5p_Trs20p_Trs23p_Trs31p_Trs33p COPII fusion | H2O [cytoplasm] + GTP [cytoplasm] + YML013W_COP_coated [cytoplasm] -> H+ [cytoplasm] + phosphate [cytoplasm] + GDP [cytoplasm] + YML013W [Golgi] | several | - | - | -
YML013W_GLER_COPI_formation_sec_Arf1p_Gea1p_Gea2p_Rer1p_Erd2p_Cop1p_Sec26p_Sec27p_Sec21p_Ret2p_Sec28p_Ret3p_complex: YML013W mature GLER COPI formation Arf1p Gea1p Gea2p Rer1p Erd2p Cop1p Sec26p Sec27p Sec21p Ret2p Sec28p Ret3p | 2 H2O [cytoplasm] + 2 GTP [cytoplasm] + YML013W_mature [Golgi] -> 2 H+ [cytoplasm] + 2 phosphate [cytoplasm] + 2 GDP [cytoplasm] + YML013W_mature_COPI_G1 [cytoplasm] | several | - | - | -
YML013W_GLER_COPI_uncoating_and_fission_sec_Rer1p_Ret2p_Cop1p_Sec27p_Sec21p_Bet1p_complex: YML013W mature GLER COPI uncoating and fission Rer1p Ret2p Cop1p Sec27p Sec21p Bet1p | YML013W_mature_COPI_G1 [cytoplasm] -> YML013W_mature [endoplasmic reticulum] | several | - | - | -
YML013W_GLER3_Final_demand: YML013W_mature_GLER3_final demand | YML013W_mature [endoplasmic reticulum] -> YML013W_folding [endoplasmic reticulum membrane] | several | - | - | -
YML019W_co_translation_TC_sec_SPC_complex: YML019W Signal peptidase | H2O [cytoplasm] + YML019W_translocate_3 [cytoplasm] -> YML019W [endoplasmic reticulum] + YML019W_sp [endoplasmic reticulum] | several | - | - | -
YML019W_export_sp_to_c: YML019W_export sp to cytosol | YML019W_sp [endoplasmic reticulum] -> YML019W_sp [cytoplasm] | several | - | - | -
YML019W_ERADM_sec_Sbh1p_Sss1p_Ssh1p_Cdc48p_Ubx2p_Ufd1p_Npl4p_complex: YML019W DSB ERADM sec Sbh1p Sss1p Ssh1p Cdc48p Ubx2p Ufd1p Npl4p complex | 8 Ubiquitin_for_Transfer [cytoplasm] + YML019W_DSB_misf_G5 [endoplasmic reticulum] -> 8 Ubiquitin [cytoplasm] + YML019W_DSB_misf_G6 [cytoplasm] | several | - | - | -
YML019W_COPII_ERGL_sec_Sec13p_Sec31p_Sec16p_Sed4p_Sec5p_Sec17p_complex: YML019W_DSB_COPII_common_ERGLA_Sec12p_Sar1p_Sec23p_Sec24p_Erv29p COPII formation | YML019W_DSB_COP_coated [endoplasmic reticulum] -> YML019W_DSB_COP_coated [cytoplasm] | several | - | - | -
YML019W_COPII_ERGL_sec_Ypt1p_Uso1p_bug1p_Bet3p_Bet5p_Trs20p_Trs23p_Trs31p_Trs33p_complex: YML019W_DSB_COPII_common_ERGLA_Ypt1p_Uso1p_bug1p_Bet3p_Bet5p_Trs20p_Trs23p_Trs31p_Trs33p COPII fusion | H2O [cytoplasm] + GTP [cytoplasm] + YML019W_DSB_COP_coated [cytoplasm] -> H+ [cytoplasm] + phosphate [cytoplasm] + GDP [cytoplasm] + YML019W_DSB [Golgi] | several | - | - | -
YML019W_GLER_COPI_formation_sec_Arf1p_Gea1p_Gea2p_Rer1p_Erd2p_Cop1p_Sec26p_Sec27p_Sec21p_Ret2p_Sec28p_Ret3p_complex: YML019W DSB mature GLER COPI formation Arf1p Gea1p Gea2p Rer1p Erd2p Cop1p Sec26p Sec27p Sec21p Ret2p Sec28p Ret3p | 2 H2O [cytoplasm] + 2 GTP [cytoplasm] + YML019W_DSB_mature [Golgi] -> 2 H+ [cytoplasm] + 2 phosphate [cytoplasm] + 2 GDP [cytoplasm] + YML019W_DSB_mature_COPI_G1 [cytoplasm] | several | - | - | -
YML019W_GLER_COPI_uncoating_and_fission_sec_Rer1p_Ret2p_Cop1p_Sec27p_Sec21p_Bet1p_complex: YML019W DSB mature GLER COPI uncoating and fission Rer1p Ret2p Cop1p Sec27p Sec21p Bet1p | YML019W_DSB_mature_COPI_G1 [cytoplasm] -> YML019W_mature [endoplasmic reticulum] | several | - | - | -
YML019W_GLER3_Final_demand: YML019W_DSB_mature_GLER3_final demand | YML019W_mature [endoplasmic reticulum] -> YML019W_folding [endoplasmic reticulum membrane] | several | - | - | -
YML029W_Post_translation_PSTA_sec_BIP_NEFS_complex | 21 H2O [cytoplasm] + 21 ATP [cytoplasm] + YML029W_translocate_3 [cytoplasm] -> 21 H+ [cytoplasm] + 21 phosphate [cytoplasm] + 21 ADP [cytoplasm] + YML029W [endoplasmic reticulum] | several | - | - | -
YML029W_ERADM_sec_Sbh1p_Sss1p_Ssh1p_Cdc48p_Ubx2p_Ufd1p_Npl4p_complex | 8 Ubiquitin_for_Transfer [cytoplasm] + YML029W_misf_G5 [endoplasmic reticulum] -> 8 Ubiquitin [cytoplasm] + YML029W_misf_G6 [cytoplasm] | several | - | - | -
YML029W_COPII_ERGL_sec_Sec13p_Sec31p_Sec16p_Sed4p_Sec5p_Sec17p_complex: YML029W_COPII_common_ERGLA_Sec12p_Sar1p_Sec23p_Sec24p_Erv29p COPII formation | YML029W_COP_coated [endoplasmic reticulum] -> YML029W_COP_coated [cytoplasm] | several | - | - | -
YML029W_COPII_ERGL_sec_Ypt1p_Uso1p_bug1p_Bet3p_Bet5p_Trs20p_Trs23p_Trs31p_Trs33p_complex: YML029W_COPII_common_ERGLA_Ypt1p_Uso1p_bug1p_Bet3p_Bet5p_Trs20p_Trs23p_Trs31p_Trs33p COPII fusion | H2O [cytoplasm] + GTP [cytoplasm] + YML029W_COP_coated [cytoplasm] -> H+ [cytoplasm] + phosphate [cytoplasm] + GDP [cytoplasm] + YML029W [Golgi] | several | - | - | -
YML029W_GLER_COPI_formation_sec_Arf1p_Gea1p_Gea2p_Rer1p_Erd2p_Cop1p_Sec26p_Sec27p_Sec21p_Ret2p_Sec28p_Ret3p_complex: YML029W mature GLER COPI formation Arf1p Gea1p Gea2p Rer1p Erd2p Cop1p Sec26p Sec27p Sec21p Ret2p Sec28p Ret3p | 2 H2O [cytoplasm] + 2 GTP [cytoplasm] + YML029W_mature [Golgi] -> 2 H+ [cytoplasm] + 2 phosphate [cytoplasm] + 2 GDP [cytoplasm] + YML029W_mature_COPI_G1 [cytoplasm] | several | - | - | -
YML029W_GLER_COPI_uncoating_and_fission_sec_Rer1p_Ret2p_Cop1p_Sec27p_Sec21p_Bet1p_complex: YML029W mature GLER COPI uncoating and fission Rer1p Ret2p Cop1p Sec27p Sec21p Bet1p | YML029W_mature_COPI_G1 [cytoplasm] -> YML029W_mature [endoplasmic reticulum] | several | - | - | -
YML029W_GLER3_Final_demand: YML029W_mature_GLER3_final demand | YML029W_mature [endoplasmic reticulum] -> YML029W_folding [endoplasmic reticulum membrane] | several | - | - | -
YML055W_co_translation_TC_sec_SPC_complex: YML055W Signal peptidase | H2O [cytoplasm] + YML055W_translocate_3 [cytoplasm] -> YML055W [endoplasmic reticulum] + YML055W_sp [endoplasmic reticulum] | several | - | - | -
YML055W_export_sp_to_c: YML055W_export sp to cytosol | YML055W_sp [endoplasmic reticulum] -> YML055W_sp [cytoplasm] | several | - | - | -
YML055W_ERADM_sec_Sbh1p_Sss1p_Ssh1p_Cdc48p_Ubx2p_Ufd1p_Npl4p_complex | 8 Ubiquitin_for_Transfer [cytoplasm] + YML055W_misf_G5 [endoplasmic reticulum] -> 8 Ubiquitin [cytoplasm] + YML055W_misf_G6 [cytoplasm] | several | - | - | -
YML055W_COPII_ERGL_sec_Sec13p_Sec31p_Sec16p_Sed4p_Sec5p_Sec17p_complex: YML055W_COPII_common_ERGLA_Sec12p_Sar1p_Sec23p_Sec24p_Erv29p COPII formation | YML055W_COP_coated [endoplasmic reticulum] -> YML055W_COP_coated [cytoplasm] | several | - | - | -
YML055W_COPII_ERGL_sec_Ypt1p_Uso1p_bug1p_Bet3p_Bet5p_Trs20p_Trs23p_Trs31p_Trs33p_complex: YML055W_COPII_common_ERGLA_Ypt1p_Uso1p_bug1p_Bet3p_Bet5p_Trs20p_Trs23p_Trs31p_Trs33p COPII fusion | H2O [cytoplasm] + GTP [cytoplasm] + YML055W_COP_coated [cytoplasm] -> H+ [cytoplasm] + phosphate [cytoplasm] + GDP [cytoplasm] + YML055W [Golgi] | several | - | - | -
YML055W_GLER_COPI_formation_sec_Arf1p_Gea1p_Gea2p_Rer1p_Erd2p_Cop1p_Sec26p_Sec27p_Sec21p_Ret2p_Sec28p_Ret3p_complex: YML055W mature GLER COPI formation Arf1p Gea1p Gea2p Rer1p Erd2p Cop1p Sec26p Sec27p Sec21p Ret2p Sec28p Ret3p | 2 H2O [cytoplasm] + 2 GTP [cytoplasm] + YML055W_mature [Golgi] -> 2 H+ [cytoplasm] + 2 phosphate [cytoplasm] + 2 GDP [cytoplasm] + YML055W_mature_COPI_G1 [cytoplasm] | several | - | - | -
YML055W_GLER_COPI_uncoating_and_fission_sec_Rer1p_Ret2p_Cop1p_Sec27p_Sec21p_Bet1p_complex: YML055W mature GLER COPI uncoating and fission Rer1p Ret2p Cop1p Sec27p Sec21p Bet1p | YML055W_mature_COPI_G1 [cytoplasm] -> YML055W_mature [endoplasmic reticulum] | several | - | - | -
YML055W_GLER3_Final_demand: YML055W_mature_GLER3_final demand | YML055W_mature [endoplasmic reticulum] -> YML055W_folding [endoplasmic reticulum membrane] | several | - | - | -
YML077W_Post_translation_PSTA_sec_BIP_NEFS_complex | 4 H2O [cytoplasm] + 4 ATP [cytoplasm] + YML077W_translocate_3 [cytoplasm] -> 4 H+ [cytoplasm] + 4 phosphate [cytoplasm] + 4 ADP [cytoplasm] + YML077W [endoplasmic reticulum] | several | - | - | -
YML077W_ERADL_sec_Sbh1p_Sss1p_Ssh1p_Cdc48p_Ubx2p_Ufd1p_Npl4p_complex: YML077W_Survaliancecplx formation of misfoled protein_Yos9p_Hrd1p_Hrd3p | 8 Ubiquitin_for_Transfer [cytoplasm] + YML077W_misf_G5 [endoplasmic reticulum] -> 8 Ubiquitin [cytoplasm] + YML077W_misf_G6 [cytoplasm] | several | - | - | -
YML077W_COPII_ERGL_sec_Sec13p_Sec31p_Sec16p_Sed4p_Sec5p_Sec17p_complex: YML077W_COPII_common_ERGLA_Sec12p_Sar1p_Sec23p_Sec24p_Erv29p COPII formation | YML077W_COP_coated [endoplasmic reticulum] -> YML077W_COP_coated [cytoplasm] | several | - | - | -
YML077W_COPII_ERGL_sec_Ypt1p_Uso1p_bug1p_Bet3p_Bet5p_Trs20p_Trs23p_Trs31p_Trs33p_complex: YML077W_COPII_common_ERGLA_Ypt1p_Uso1p_bug1p_Bet3p_Bet5p_Trs20p_Trs23p_Trs31p_Trs33p COPII fusion | H2O [cytoplasm] + GTP [cytoplasm] + YML077W_COP_coated [cytoplasm] -> H+ [cytoplasm] + phosphate [cytoplasm] + GDP [cytoplasm] + YML077W [Golgi] | several | - | - | -
YML115C_co_translation_TC_sec_SPC_complex: YML115C Signal peptidase | H2O [cytoplasm] + YML115C_translocate_3 [cytoplasm] -> YML115C [endoplasmic reticulum] + YML115C_sp [endoplasmic reticulum] | several | - | - | -
YML115C_export_sp_to_c: YML115C_export sp to cytosol | YML115C_sp [endoplasmic reticulum] -> YML115C_sp [cytoplasm] | several | - | - | -
YML115C_ERADM_sec_Sbh1p_Sss1p_Ssh1p_Cdc48p_Ubx2p_Ufd1p_Npl4p_complex: YML115C M9 ERADM sec Sbh1p Sss1p Ssh1p Cdc48p Ubx2p Ufd1p Npl4p complex | 8 Ubiquitin_for_Transfer [cytoplasm] + YML115C_M9_misf_G5 [endoplasmic reticulum] -> 8 Ubiquitin [cytoplasm] + YML115C_M9_misf_G6 [cytoplasm] | several | - | - | -
YML115C_ERAD7A_sec_Dsk2p_Rad23p_Png1p_Uba1p_complex: YML115C M9 ERAD sec Dsk2p Rad23p Png1p Uba1p complex | YML115C_M9_misf_G6 [cytoplasm] -> 4 N-acetyl-alpha-D-glucosamine 1-phosphate [cytoplasm] + 14 D-mannose [endoplasmic reticulum] + YML115C_misfolding [cytoplasm] | several | - | - | -
YML115C_COPII_ERGL_sec_Sec13p_Sec31p_Sec16p_Sed4p_Sec5p_Sec17p_complex: YML115C_M8_COPII_common_ERGLA_Sec12p_Sar1p_Sec23p_Sec24p_Erv29p COPII formation | YML115C_M8_COP_coated [endoplasmic reticulum] -> YML115C_M8_COP_coated [cytoplasm] | several | - | - | -
YML115C_COPII_ERGL_sec_Ypt1p_Uso1p_bug1p_Bet3p_Bet5p_Trs20p_Trs23p_Trs31p_Trs33p_complex: YML115C_M8_COPII_common_ERGLA_Ypt1p_Uso1p_bug1p_Bet3p_Bet5p_Trs20p_Trs23p_Trs31p_Trs33p COPII fusion | H2O [cytoplasm] + GTP [cytoplasm] + YML115C_M8_COP_coated [cytoplasm] -> H+ [cytoplasm] + phosphate [cytoplasm] + GDP [cytoplasm] + YML115C_M8 [Golgi] | several | - | - | -
YML115C_GLER_COPI_formation_sec_Arf1p_Gea1p_Gea2p_Rer1p_Erd2p_Cop1p_Sec26p_Sec27p_Sec21p_Ret2p_Sec28p_Ret3p_complex: YML115C M8 GNG G4 mature GLER COPI formation Arf1p Gea1p Gea2p Rer1p Erd2p Cop1p Sec26p Sec27p Sec21p Ret2p Sec28p Ret3p | 2 H2O [cytoplasm] + 2 GTP [cytoplasm] + YML115C_M8_GNG_G4_mature [Golgi] -> 2 H+ [cytoplasm] + 2 phosphate [cytoplasm] + 2 GDP [cytoplasm] + YML115C_M8_GNG_G4_mature_COPI_G1 [cytoplasm] | several | - | - | -
YML115C_GLER_COPI_uncoating_and_fission_sec_Rer1p_Ret2p_Cop1p_Sec27p_Sec21p_Bet1p_complex: YML115C M8 GNG G4 mature GLER COPI uncoating and fission Rer1p Ret2p Cop1p Sec27p Sec21p Bet1p | YML115C_M8_GNG_G4_mature_COPI_G1 [cytoplasm] -> YML115C_mature [endoplasmic reticulum] | several | - | - | -
YML115C_GLER3_Final_demand: YML115C_M8_GNG_G4_mature_GLER3_final demand | YML115C_mature [endoplasmic reticulum] -> YML115C_folding [endoplasmic reticulum membrane] | several | - | - | -
sec_MPOLI_complex_formation | YPL050C_folding [endoplasmic reticulum membrane] + YML115C_folding [endoplasmic reticulum membrane] -> sec_MPOLI_complex [Golgi membrane] | several | - | - | -
YMR022W_Post_translation_PSTA_sec_BIP_NEFS_complex | 4 H2O [cytoplasm] + 4 ATP [cytoplasm] + YMR022W_translocate_3 [cytoplasm] -> 4 H+ [cytoplasm] + 4 phosphate [cytoplasm] + 4 ADP [cytoplasm] + YMR022W [endoplasmic reticulum] | several | - | - | -
YMR022W_ERADL_sec_Sbh1p_Sss1p_Ssh1p_Cdc48p_Ubx2p_Ufd1p_Npl4p_complex: YMR022W_Survaliancecplx formation of misfoled protein_Yos9p_Hrd1p_Hrd3p | 8 Ubiquitin_for_Transfer [cytoplasm] + YMR022W_misf_G5 [endoplasmic reticulum] -> 8 Ubiquitin [cytoplasm] + YMR022W_misf_G6 [cytoplasm] | several | - | - | -
YMR022W_COPII_ERGL_sec_Sec13p_Sec31p_Sec16p_Sed4p_Sec5p_Sec17p_complex: YMR022W_COPII_common_ERGLA_Sec12p_Sar1p_Sec23p_Sec24p_Erv29p COPII formation | YMR022W_COP_coated [endoplasmic reticulum] -> YMR022W_COP_coated [cytoplasm] | several | - | - | -
YMR022W_COPII_ERGL_sec_Ypt1p_Uso1p_bug1p_Bet3p_Bet5p_Trs20p_Trs23p_Trs31p_Trs33p_complex: YMR022W_COPII_common_ERGLA_Ypt1p_Uso1p_bug1p_Bet3p_Bet5p_Trs20p_Trs23p_Trs31p_Trs33p COPII fusion | H2O [cytoplasm] + GTP [cytoplasm] + YMR022W_COP_coated [cytoplasm] -> H+ [cytoplasm] + phosphate [cytoplasm] + GDP [cytoplasm] + YMR022W [Golgi] | several | - | - | -
YMR022W_GLER_COPI_formation_sec_Arf1p_Gea1p_Gea2p_Rer1p_Erd2p_Cop1p_Sec26p_Sec27p_Sec21p_Ret2p_Sec28p_Ret3p_complex: YMR022W mature GLER COPI formation Arf1p Gea1p Gea2p Rer1p Erd2p Cop1p Sec26p Sec27p Sec21p Ret2p Sec28p Ret3p | 2 H2O [cytoplasm] + 2 GTP [cytoplasm] + YMR022W_mature [Golgi] -> 2 H+ [cytoplasm] + 2 phosphate [cytoplasm] + 2 GDP [cytoplasm] + YMR022W_mature_COPI_G1 [cytoplasm] | several | - | - | -
YMR022W_GLER_COPI_uncoating_and_fission_sec_Rer1p_Ret2p_Cop1p_Sec27p_Sec21p_Bet1p_complex: YMR022W mature GLER COPI uncoating and fission Rer1p Ret2p Cop1p Sec27p Sec21p Bet1p | YMR022W_mature_COPI_G1 [cytoplasm] -> YMR022W_mature [endoplasmic reticulum] | several | - | - | -
YMR022W_GLER3_Final_demand: YMR022W_mature_GLER3_final demand | YMR022W_mature [endoplasmic reticulum] -> YMR022W_folding [endoplasmic reticulum membrane] | several | - | - | -
YMR149W_co_translation_TC_sec_SPC_complex: YMR149W Signal peptidase | H2O [cytoplasm] + YMR149W_translocate_3 [cytoplasm] -> YMR149W [endoplasmic reticulum] + YMR149W_sp [endoplasmic reticulum] | several | - | - | -
YMR149W_export_sp_to_c: YMR149W_export sp to cytosol | YMR149W_sp [endoplasmic reticulum] -> YMR149W_sp [cytoplasm] | several | - | - | -
YMR149W_ERADM_sec_Sbh1p_Sss1p_Ssh1p_Cdc48p_Ubx2p_Ufd1p_Npl4p_complex | 8 Ubiquitin_for_Transfer [cytoplasm] + YMR149W_misf_G5 [endoplasmic reticulum] -> 8 Ubiquitin [cytoplasm] + YMR149W_misf_G6 [cytoplasm] | several | - | - | -
YMR149W_COPII_ERGL_sec_Sec13p_Sec31p_Sec16p_Sed4p_Sec5p_Sec17p_complex: YMR149W_COPII_common_ERGLA_Sec12p_Sar1p_Sec23p_Sec24p_Erv29p COPII formation | YMR149W_COP_coated [endoplasmic reticulum] -> YMR149W_COP_coated [cytoplasm] | several | - | - | -
YMR149W_COPII_ERGL_sec_Ypt1p_Uso1p_bug1p_Bet3p_Bet5p_Trs20p_Trs23p_Trs31p_Trs33p_complex: YMR149W_COPII_common_ERGLA_Ypt1p_Uso1p_bug1p_Bet3p_Bet5p_Trs20p_Trs23p_Trs31p_Trs33p COPII fusion | H2O [cytoplasm] + GTP [cytoplasm] + YMR149W_COP_coated [cytoplasm] -> H+ [cytoplasm] + phosphate [cytoplasm] + GDP [cytoplasm] + YMR149W [Golgi] | several | - | - | -
YMR149W_GLER_COPI_formation_sec_Arf1p_Gea1p_Gea2p_Rer1p_Erd2p_Cop1p_Sec26p_Sec27p_Sec21p_Ret2p_Sec28p_Ret3p_complex: YMR149W mature GLER COPI formation Arf1p Gea1p Gea2p Rer1p Erd2p Cop1p Sec26p Sec27p Sec21p Ret2p Sec28p Ret3p | 2 H2O [cytoplasm] + 2 GTP [cytoplasm] + YMR149W_mature [Golgi] -> 2 H+ [cytoplasm] + 2 phosphate [cytoplasm] + 2 GDP [cytoplasm] + YMR149W_mature_COPI_G1 [cytoplasm] | several | - | - | -
YMR149W_GLER_COPI_uncoating_and_fission_sec_Rer1p_Ret2p_Cop1p_Sec27p_Sec21p_Bet1p_complex: YMR149W mature GLER COPI uncoating and fission Rer1p Ret2p Cop1p Sec27p Sec21p Bet1p | YMR149W_mature_COPI_G1 [cytoplasm] -> YMR149W_mature [endoplasmic reticulum] | several | - | - | -
YMR149W_GLER3_Final_demand: YMR149W_mature_GLER3_final demand | YMR149W_mature [endoplasmic reticulum] -> YMR149W_folding [endoplasmic reticulum membrane] | several | - | - | -
YMR264W_co_translation_TC_sec_SPC_complex: YMR264W Signal peptidase | H2O [cytoplasm] + YMR264W_translocate_3 [cytoplasm] -> YMR264W [endoplasmic reticulum] + YMR264W_sp [endoplasmic reticulum] | several | - | - | -
YMR264W_export_sp_to_c: YMR264W_export sp to cytosol | YMR264W_sp [endoplasmic reticulum] -> YMR264W_sp [cytoplasm] | several | - | - | -
YMR264W_ERADM_sec_Sbh1p_Sss1p_Ssh1p_Cdc48p_Ubx2p_Ufd1p_Npl4p_complex | 8 Ubiquitin_for_Transfer [cytoplasm] + YMR264W_misf_G5 [endoplasmic reticulum] -> 8 Ubiquitin [cytoplasm] + YMR264W_misf_G6 [cytoplasm] | several | - | - | -
YMR264W_COPII_ERGL_sec_Sec13p_Sec31p_Sec16p_Sed4p_Sec5p_Sec17p_complex: YMR264W_COPII_common_ERGLA_Sec12p_Sar1p_Sec23p_Sec24p_Erv29p COPII formation | YMR264W_COP_coated [endoplasmic reticulum] -> YMR264W_COP_coated [cytoplasm] | several | - | - | -
YMR264W_COPII_ERGL_sec_Ypt1p_Uso1p_bug1p_Bet3p_Bet5p_Trs20p_Trs23p_Trs31p_Trs33p_complex: YMR264W_COPII_common_ERGLA_Ypt1p_Uso1p_bug1p_Bet3p_Bet5p_Trs20p_Trs23p_Trs31p_Trs33p COPII fusion | H2O [cytoplasm] + GTP [cytoplasm] + YMR264W_COP_coated [cytoplasm] -> H+ [cytoplasm] + phosphate [cytoplasm] + GDP [cytoplasm] + YMR264W [Golgi] | several | - | - | -
YMR264W_GLER_COPI_formation_sec_Arf1p_Gea1p_Gea2p_Rer1p_Erd2p_Cop1p_Sec26p_Sec27p_Sec21p_Ret2p_Sec28p_Ret3p_complex: YMR264W mature GLER COPI formation Arf1p Gea1p Gea2p Rer1p Erd2p Cop1p Sec26p Sec27p Sec21p Ret2p Sec28p Ret3p | 2 H2O [cytoplasm] + 2 GTP [cytoplasm] + YMR264W_mature [Golgi] -> 2 H+ [cytoplasm] + 2 phosphate [cytoplasm] + 2 GDP [cytoplasm] + YMR264W_mature_COPI_G1 [cytoplasm] | several | - | - | -
YMR264W_GLER_COPI_uncoating_and_fission_sec_Rer1p_Ret2p_Cop1p_Sec27p_Sec21p_Bet1p_complex: YMR264W mature GLER COPI uncoating and fission Rer1p Ret2p Cop1p Sec27p Sec21p Bet1p | YMR264W_mature_COPI_G1 [cytoplasm] -> YMR264W_mature [endoplasmic reticulum] | several | - | - | -
YMR264W_GLER3_Final_demand: YMR264W_mature_GLER3_final demand | YMR264W_mature [endoplasmic reticulum] -> YMR264W_folding [endoplasmic reticulum membrane] | several | - | - | -
YMR276W_importing_n: Importing YMR276W into n | YMR276W_peptide [cytoplasm] -> YMR276W_peptide [nucleus] | several | - | - | -
YMR276W_subunit_export_n: export YMR276W subunit from n | YMR276W_subunit [nucleus] -> YMR276W_subunit [cytoplasm] | several | - | - | -
YNL287W_Post_translation_PSTA_sec_BIP_NEFS_complex | 23 H2O [cytoplasm] + 23 ATP [cytoplasm] + YNL287W_translocate_3 [cytoplasm] -> 23 H+ [cytoplasm] + 23 phosphate [cytoplasm] + 23 ADP [cytoplasm] + YNL287W [endoplasmic reticulum] | several | - | - | -
YNL287W_ERADL_sec_Sbh1p_Sss1p_Ssh1p_Cdc48p_Ubx2p_Ufd1p_Npl4p_complex: YNL287W_Survaliancecplx formation of misfoled protein_Yos9p_Hrd1p_Hrd3p | 8 Ubiquitin_for_Transfer [cytoplasm] + YNL287W_misf_G5 [endoplasmic reticulum] -> 8 Ubiquitin [cytoplasm] + YNL287W_misf_G6 [cytoplasm] | several | - | - | -
YNL287W_COPII_ERGL_sec_Sec13p_Sec31p_Sec16p_Sed4p_Sec5p_Sec17p_complex: YNL287W_COPII_common_ERGLA_Sec12p_Sar1p_Sec23p_Sec24p_Erv29p COPII formation | YNL287W_COP_coated [endoplasmic reticulum] -> YNL287W_COP_coated [cytoplasm] | several | - | - | -
YNL287W_COPII_ERGL_sec_Ypt1p_Uso1p_bug1p_Bet3p_Bet5p_Trs20p_Trs23p_Trs31p_Trs33p_complex: YNL287W_COPII_common_ERGLA_Ypt1p_Uso1p_bug1p_Bet3p_Bet5p_Trs20p_Trs23p_Trs31p_Trs33p COPII fusion | H2O [cytoplasm] + GTP [cytoplasm] + YNL287W_COP_coated [cytoplasm] -> H+ [cytoplasm] + phosphate [cytoplasm] + GDP [cytoplasm] + YNL287W [Golgi] | several | - | - | -
YNL287W_transportFromGolgiToOthercompartment: YNL287W mature transportFromGolgiToOthercompartment | YNL287W_mature [Golgi] -> YNL287W_folding [Golgi membrane] | several | - | - | -
YNR006W_Post_translation_PSTA_sec_BIP_NEFS_complex | 16 H2O [cytoplasm] + 16 ATP [cytoplasm] + YNR006W_translocate_3 [cytoplasm] -> 16 H+ [cytoplasm] + 16 phosphate [cytoplasm] + 16 ADP [cytoplasm] + YNR006W [endoplasmic reticulum] | several | - | - | -
YNR006W_ERADL_sec_Sbh1p_Sss1p_Ssh1p_Cdc48p_Ubx2p_Ufd1p_Npl4p_complex: YNR006W_Survaliancecplx formation of misfoled protein_Yos9p_Hrd1p_Hrd3p | 8 Ubiquitin_for_Transfer [cytoplasm] + YNR006W_misf_G5 [endoplasmic reticulum] -> 8 Ubiquitin [cytoplasm] + YNR006W_misf_G6 [cytoplasm] | several | - | - | -
YNR006W_COPII_ERGL_sec_Sec13p_Sec31p_Sec16p_Sed4p_Sec5p_Sec17p_complex: YNR006W_COPII_common_ERGLA_Sec12p_Sar1p_Sec23p_Sec24p_Erv29p COPII formation | YNR006W_COP_coated [endoplasmic reticulum] -> YNR006W_COP_coated [cytoplasm] | several | - | - | -
YNR006W_COPII_ERGL_sec_Ypt1p_Uso1p_bug1p_Bet3p_Bet5p_Trs20p_Trs23p_Trs31p_Trs33p_complex: YNR006W_COPII_common_ERGLA_Ypt1p_Uso1p_bug1p_Bet3p_Bet5p_Trs20p_Trs23p_Trs31p_Trs33p COPII fusion | H2O [cytoplasm] + GTP [cytoplasm] + YNR006W_COP_coated [cytoplasm] -> H+ [cytoplasm] + phosphate [cytoplasm] + GDP [cytoplasm] + YNR006W [Golgi] | several | - | - | -
YNR006W_GLER_COPI_formation_sec_Arf1p_Gea1p_Gea2p_Rer1p_Erd2p_Cop1p_Sec26p_Sec27p_Sec21p_Ret2p_Sec28p_Ret3p_complex: YNR006W mature GLER COPI formation Arf1p Gea1p Gea2p Rer1p Erd2p Cop1p Sec26p Sec27p Sec21p Ret2p Sec28p Ret3p | 2 H2O [cytoplasm] + 2 GTP [cytoplasm] + YNR006W_mature [Golgi] -> 2 H+ [cytoplasm] + 2 phosphate [cytoplasm] + 2 GDP [cytoplasm] + YNR006W_mature_COPI_G1 [cytoplasm] | several | - | - | -
YNR006W_GLER_COPI_uncoating_and_fission_sec_Rer1p_Ret2p_Cop1p_Sec27p_Sec21p_Bet1p_complex: YNR006W mature GLER COPI uncoating and fission Rer1p Ret2p Cop1p Sec27p Sec21p Bet1p | YNR006W_mature_COPI_G1 [cytoplasm] -> YNR006W_mature [endoplasmic reticulum] | several | - | - | -
YNR006W_GLER3_Final_demand: YNR006W_mature_GLER3_final demand | YNR006W_mature [endoplasmic reticulum] -> YNR006W_folding [endoplasmic reticulum membrane] | several | - | - | -
sec_Vps4p_Vps27p_Apl6p_Aps3p_Apm3p_Apl5p_Vam3p_complex_formation | YOR106W_folding [vacuolar membrane] + YGR261C_folding [cytoplasm] + YJL024C_folding [cytoplasm] + YBR288C_folding [cytoplasm] + YPL195W_folding [cytoplasm] + YPR173C_folding [endoplasmic reticulum membrane] + YNR006W_folding [endoplasmic reticulum membrane] -> sec_Vps4p_Vps27p_Apl6p_Aps3p_Apm3p_Apl5p_Vam3p_complex [cytoplasm] | several | - | - | -
YNR026C_co_translation_TC_sec_SPC_complex: YNR026C Signal peptidase | H2O [cytoplasm] + YNR026C_translocate_3 [cytoplasm] -> YNR026C [endoplasmic reticulum] + YNR026C_sp [endoplasmic reticulum] | several | - | - | -
YNR026C_export_sp_to_c: YNR026C_export sp to cytosol | YNR026C_sp [endoplasmic reticulum] -> YNR026C_sp [cytoplasm] | several | - | - | -
YNR026C_ERADM_sec_Sbh1p_Sss1p_Ssh1p_Cdc48p_Ubx2p_Ufd1p_Npl4p_complex: YNR026C M9 ERADM sec Sbh1p Sss1p Ssh1p Cdc48p Ubx2p Ufd1p Npl4p complex | 8 Ubiquitin_for_Transfer [cytoplasm] + YNR026C_M9_misf_G5 [endoplasmic reticulum] -> 8 Ubiquitin [cytoplasm] + YNR026C_M9_misf_G6 [cytoplasm] | several | - | - | -
YNR026C_ERAD7A_sec_Dsk2p_Rad23p_Png1p_Uba1p_complex: YNR026C M9 ERAD sec Dsk2p Rad23p Png1p Uba1p complex | YNR026C_M9_misf_G6 [cytoplasm] -> 4 N-acetyl-alpha-D-glucosamine 1-phosphate [cytoplasm] + 14 D-mannose [endoplasmic reticulum] + YNR026C_misfolding [cytoplasm] | several | - | - | -
YNR026C_COPII_ERGL_sec_Sec13p_Sec31p_Sec16p_Sed4p_Sec5p_Sec17p_complex: YNR026C_M8_COPII_common_ERGLA_Sec12p_Sar1p_Sec23p_Sec24p_Erv29p COPII formation | YNR026C_M8_COP_coated [endoplasmic reticulum] -> YNR026C_M8_COP_coated [cytoplasm] | several | - | - | -
YNR026C_COPII_ERGL_sec_Ypt1p_Uso1p_bug1p_Bet3p_Bet5p_Trs20p_Trs23p_Trs31p_Trs33p_complex: YNR026C_M8_COPII_common_ERGLA_Ypt1p_Uso1p_bug1p_Bet3p_Bet5p_Trs20p_Trs23p_Trs31p_Trs33p COPII fusion | H2O [cytoplasm] + GTP [cytoplasm] + YNR026C_M8_COP_coated [cytoplasm] -> H+ [cytoplasm] + phosphate [cytoplasm] + GDP [cytoplasm] + YNR026C_M8 [Golgi] | several | - | - | -
YNR026C_GLER_COPI_formation_sec_Arf1p_Gea1p_Gea2p_Rer1p_Erd2p_Cop1p_Sec26p_Sec27p_Sec21p_Ret2p_Sec28p_Ret3p_complex: YNR026C M8 GNG G4 mature GLER COPI formation Arf1p Gea1p Gea2p Rer1p Erd2p Cop1p Sec26p Sec27p Sec21p Ret2p Sec28p Ret3p | 2 H2O [cytoplasm] + 2 GTP [cytoplasm] + YNR026C_M8_GNG_G4_mature [Golgi] -> 2 H+ [cytoplasm] + 2 phosphate [cytoplasm] + 2 GDP [cytoplasm] + YNR026C_M8_GNG_G4_mature_COPI_G1 [cytoplasm] | several | - | - | -
YNR026C_GLER_COPI_uncoating_and_fission_sec_Rer1p_Ret2p_Cop1p_Sec27p_Sec21p_Bet1p_complex: YNR026C M8 GNG G4 mature GLER COPI uncoating and fission Rer1p Ret2p Cop1p Sec27p Sec21p Bet1p | YNR026C_M8_GNG_G4_mature_COPI_G1 [cytoplasm] -> YNR026C_mature [endoplasmic reticulum] | several | - | - | -
YNR026C_GLER3_Final_demand: YNR026C_M8_GNG_G4_mature_GLER3_final demand | YNR026C_mature [endoplasmic reticulum] -> YNR026C_folding [endoplasmic reticulum membrane] | several | - | - | -
YOL013C_co_translation_TC_sec_SPC_complex: YOL013C Signal peptidase | H2O [cytoplasm] + YOL013C_translocate_3 [cytoplasm] -> YOL013C [endoplasmic reticulum] + YOL013C_sp [endoplasmic reticulum] | several | - | - | -
YOL013C_export_sp_to_c: YOL013C_export sp to cytosol | YOL013C_sp [endoplasmic reticulum] -> YOL013C_sp [cytoplasm] | several | - | - | -
YOL013C_ERADM_sec_Sbh1p_Sss1p_Ssh1p_Cdc48p_Ubx2p_Ufd1p_Npl4p_complex | 8 Ubiquitin_for_Transfer [cytoplasm] + YOL013C_misf_G5 [endoplasmic reticulum] -> 8 Ubiquitin [cytoplasm] + YOL013C_misf_G6 [cytoplasm] | several | - | - | -
YOL013C_COPII_ERGL_sec_Sec13p_Sec31p_Sec16p_Sed4p_Sec5p_Sec17p_complex: YOL013C_COPII_common_ERGLA_Sec12p_Sar1p_Sec23p_Sec24p_Erv29p COPII formation | YOL013C_COP_coated [endoplasmic reticulum] -> YOL013C_COP_coated [cytoplasm] | several | - | - | -
YOL013C_COPII_ERGL_sec_Ypt1p_Uso1p_bug1p_Bet3p_Bet5p_Trs20p_Trs23p_Trs31p_Trs33p_complex: YOL013C_COPII_common_ERGLA_Ypt1p_Uso1p_bug1p_Bet3p_Bet5p_Trs20p_Trs23p_Trs31p_Trs33p COPII fusion | H2O [cytoplasm] + GTP [cytoplasm] + YOL013C_COP_coated [cytoplasm] -> H+ [cytoplasm] + phosphate [cytoplasm] + GDP [cytoplasm] + YOL013C [Golgi] | several | - | - | -
YOL013C_GLER_COPI_formation_sec_Arf1p_Gea1p_Gea2p_Rer1p_Erd2p_Cop1p_Sec26p_Sec27p_Sec21p_Ret2p_Sec28p_Ret3p_complex: YOL013C mature GLER COPI formation Arf1p Gea1p Gea2p Rer1p Erd2p Cop1p Sec26p Sec27p Sec21p Ret2p Sec28p Ret3p | 2 H2O [cytoplasm] + 2 GTP [cytoplasm] + YOL013C_mature [Golgi] -> 2 H+ [cytoplasm] + 2 phosphate [cytoplasm] + 2 GDP [cytoplasm] + YOL013C_mature_COPI_G1 [cytoplasm] | several | - | - | -
YOL013C_GLER_COPI_uncoating_and_fission_sec_Rer1p_Ret2p_Cop1p_Sec27p_Sec21p_Bet1p_complex: YOL013C mature GLER COPI uncoating and fission Rer1p Ret2p Cop1p Sec27p Sec21p Bet1p | YOL013C_mature_COPI_G1 [cytoplasm] -> YOL013C_mature [endoplasmic reticulum] | several | - | - | -
YOL013C_GLER3_Final_demand: YOL013C_mature_GLER3_final demand | YOL013C_mature [endoplasmic reticulum] -> YOL013C_folding [endoplasmic reticulum membrane] | several | - | - | -
YOL031C_co_translation_TC_sec_SPC_complex: YOL031C Signal peptidase | H2O [cytoplasm] + YOL031C_translocate_3 [cytoplasm] -> YOL031C [endoplasmic reticulum] + YOL031C_sp [endoplasmic reticulum] | several | - | - | -
YOL031C_export_sp_to_c: YOL031C_export sp to cytosol | YOL031C_sp [endoplasmic reticulum] -> YOL031C_sp [cytoplasm] | several | - | - | -
YOL031C_ERADL_sec_Sbh1p_Sss1p_Ssh1p_Cdc48p_Ubx2p_Ufd1p_Npl4p_complex: YOL031C_M9_Survaliancecplx formation of misfoled protein_Yos9p_Hrd1p_Hrd3p | 8 Ubiquitin_for_Transfer [cytoplasm] + YOL031C_M9_misf_G5 [endoplasmic reticulum] -> 8 Ubiquitin [cytoplasm] + YOL031C_M9_misf_G6 [cytoplasm] | several | - | - | -
YOL031C_ERAD7A_sec_Dsk2p_Rad23p_Png1p_Uba1p_complex: YOL031C M9 ERAD sec Dsk2p Rad23p Png1p Uba1p complex | YOL031C_M9_misf_G6 [cytoplasm] -> 12 N-acetyl-alpha-D-glucosamine 1-phosphate [cytoplasm] + 42 D-mannose [endoplasmic reticulum] + YOL031C_misfolding [cytoplasm] | several | - | - | -
YOL031C_COPII_ERGL_sec_Sec13p_Sec31p_Sec16p_Sed4p_Sec5p_Sec17p_complex: YOL031C_M8_COPII_common_ERGLA_Sec12p_Sar1p_Sec23p_Sec24p_Erv29p COPII formation | YOL031C_M8_COP_coated [endoplasmic reticulum] -> YOL031C_M8_COP_coated [cytoplasm] | several | - | - | -
YOL031C_COPII_ERGL_sec_Ypt1p_Uso1p_bug1p_Bet3p_Bet5p_Trs20p_Trs23p_Trs31p_Trs33p_complex: YOL031C_M8_COPII_common_ERGLA_Ypt1p_Uso1p_bug1p_Bet3p_Bet5p_Trs20p_Trs23p_Trs31p_Trs33p COPII fusion | H2O [cytoplasm] + GTP [cytoplasm] + YOL031C_M8_COP_coated [cytoplasm] -> H+ [cytoplasm] + phosphate [cytoplasm] + GDP [cytoplasm] + YOL031C_M8 [Golgi] | several | - | - | -
YOL031C_GLER_COPI_formation_sec_Arf1p_Gea1p_Gea2p_Rer1p_Erd2p_Cop1p_Sec26p_Sec27p_Sec21p_Ret2p_Sec28p_Ret3p_complex: YOL031C M8 GNG G4 mature GLER COPI formation Arf1p Gea1p Gea2p Rer1p Erd2p Cop1p Sec26p Sec27p Sec21p Ret2p Sec28p Ret3p | 2 H2O [cytoplasm] + 2 GTP [cytoplasm] + YOL031C_M8_GNG_G4_mature [Golgi] -> 2 H+ [cytoplasm] + 2 phosphate [cytoplasm] + 2 GDP [cytoplasm] + YOL031C_M8_GNG_G4_mature_COPI_G1 [cytoplasm] | several | - | - | -
YOL031C_GLER_COPI_uncoating_and_fission_sec_Rer1p_Ret2p_Cop1p_Sec27p_Sec21p_Bet1p_complex: YOL031C M8 GNG G4 mature GLER COPI uncoating and fission Rer1p Ret2p Cop1p Sec27p Sec21p Bet1p | YOL031C_M8_GNG_G4_mature_COPI_G1 [cytoplasm] -> YOL031C_mature [endoplasmic reticulum] | several | - | - | -